AGORA2 Escherichia coli 2865200: Arginine and proline metabolism
Organism: Escherichia coli 2865200
44 reactions and 69 genes.

reaction | equation | compartment | EC | gene rule | PMID
1P4H2CBXLAH: 1-Pyrroline-4-hydroxy-2-carboxylate aminohydrolase (decyclizing) | 1-Pyrroline-4-hydroxy-2-carboxylate + H2O + H+ <-> 2,5-Dioxopentanoate + Ammonium | cytosol | 3.5.4.22 | EC2865200_RS22310 | -
5DOAN: 5-deoxyadenosine nuclosidase | 5-Deoxyadenosine + H2O -> 5-deoxyribose + Adenine | cytosol | - | - | -
ACONMT: Trans-aconitate methyltransferase | trans-Aconitate + S-Adenosyl-L-methionine -> E-3-carboxy-2-pentenedioate 6-methyl ester + S-Adenosyl-L-homocysteine | cytosol | 2.1.1.144 | EC2865200_RS16520 or WP_001286558.1 | -
MBPAOMT: S-Adenosyl-L-methionine:[myelin-basic-protein]-arginine N-omega methyltransferase | S-Adenosyl-L-methionine + [Myeline basic protein] L-arginine <-> S-Adenosyl-L-homocysteine + H+ + [Myeline basic protein] N(omega)-methyl-L-arginine | cytosol | - | WP_000096011.1 | -
ACOTA: acetylornithine transaminase | N(2)-acetyl-L-ornithine + 2-Oxoglutarate <-> 2-acetamido-5-oxopentanoate + L-glutamate | cytosol | 2.6.1.11 | 1116026.3.4340_7.peg | -
GLU5K: glutamate 5-kinase | ATP + L-glutamate -> ADP + L-Glutamate 5-phosphate | cytosol | 2.7.2.11 | 1116026.3.277.peg | -
G5SDr: Glutamate-5-semialdehyde dehydrogenase, reversible | L-Glutamate 5-phosphate + H+ + NADPH <-> L-Glutamate 5-semialdehyde + NADP+ + phosphate | cytosol | 1.2.1.41 | 1116026.3.278.peg | -
ORNTAC: ornithine transacetylase | N(2)-acetyl-L-ornithine + L-glutamate <-> N-acetyl-L-glutamate(2-) + Ornithine | cytosol | 2.3.1.35 | 1116026.3.4339.peg | -
ACGK: acetylglutamate kinase | N-acetyl-L-glutamate(2-) + ATP -> N-acetyl-L-gamma-glutamyl phosphate(3-) + ADP | cytosol | 2.7.2.8 | (WP_001295507.1 or EC2865200_RS04625) or (WP_001295507.1 or EC2865200_RS04625) | -
ARGAMDTR: L-Arginine:glycine amidinotransferase | 4-Aminobutanoate + L-arginine <-> 4-Guanidinobutanoate + Ornithine | cytosol | - | EC2865200_RS24525 or EC2865200_RS20110 or EC2865200_RS11995 or WP_000130182.1 or EC2865200_RS04685 | -
4GBTAH: 4-Guanidinobutanoate amidinohydrolase | 4-Guanidinobutanoate + H2O <-> 4-Aminobutanoate + Urea | cytosol | - | WP_001299008.1 or EC2865200_RS22655 | -
ADMDC: Adenosylmethionine Decarboxylase | S-Adenosyl-L-methionine + H+ -> S-Adenosylmethioninamine + CO2 | cytosol | 4.1.1.50 | EC2865200_RS24005 | -
ALPHNH: allophanate hydrolase | Allophanate + H2O + 3 H+ -> 2 CO2 + 2 Ammonium | cytosol | 3.5.1.54 | WP_001710032.1 or (EC2865200_RS20995 and EC2865200_RS21000) | -
AMID: amidase | 4-Guanidinobutanamide + H2O -> 4-Guanidinobutanoate + Ammonium | cytosol | 3.5.1.4 | EC2865200_RS23395 | -
AMID2: amidase | H2O + 2-Phenylacetamide -> Ammonium + phenylacetate | cytosol | 3.5.1.4 | EC2865200_RS23395 | -
AMID4: amidase | Acetamide + H2O -> Acetate + Ammonium | cytosol | 3.5.1.4 | EC2865200_RS23395 | -
AMID5: amidase | Acrylamide + H2O -> acrylate + Ammonium | cytosol | 3.5.1.4 | EC2865200_RS23395 | -
ARGDC: arginine decarboxylase | L-arginine + H+ -> agmatinium(2+) + CO2 | cytosol | 4.1.1.19 | EC2865200_RS03910 or EC2865200_RS09810 or (WP_001584215.1 or WP_001295380.1 or EC2865200_RS02780) | -
AGMT: agmatinase | agmatinium(2+) + H2O -> Putrescine + Urea | cytosol | 3.5.3.11 | EC2865200_RS09820 or WP_001526241.1 | -
PSCNABT: Spermidine:putrescine 4-aminobutyltransferase | Putrescine + Spermidine <-> trimethylenediaminium + Homospermidine | cytosol | - | WP_001417137.1 or EC2865200_RS04725 | -
PTRCABT: Putrescine:putrescine 4-aminobutyltransferase (ammonia-forming) | 2 Putrescine <-> Homospermidine + Ammonium | cytosol | - | WP_001417137.1 or EC2865200_RS04725 | -
PTRCTA: Putrescine Transaminase | 2-Oxoglutarate + Putrescine -> 4-Aminobutanal + L-glutamate | cytosol | 2.6.1.29 | EC2865200_RS08955 or WP_001297164.1 | -
ARGR: Arginine racemase | L-arginine <-> D-arginine | cytosol | - | EC2865200_RS12655 or EC2865200_RS05210 | -
AST: Arginine succinyltransferase | L-arginine + Succinyl-CoA -> CoA + H+ + N2-Succinyl-L-arginine | cytosol | 2.3.1.109 | EC2865200_RS15540 or WP_000989414.1 | -
SADH: Succinylarginine dihydrolase | 2 H2O + 2 H+ + N2-Succinyl-L-arginine -> CO2 + 2 Ammonium + N2-Succinyl-L-ornithine | cytosol | 2.6.1.69 | WP_000995007.1 or EC2865200_RS15550 | -
SOTA: Succinylornithine transaminase | 2-Oxoglutarate + N2-Succinyl-L-ornithine -> L-glutamate + N2-Succinyl-L-glutamate 5-semialdehyde | cytosol | 2.6.1.81 | EC2865200_RS15535 | -
SGSAD: Succinylglutamic semialdehyde dehydrogenase | H2O + NAD+ + N2-Succinyl-L-glutamate 5-semialdehyde -> 2 H+ + NADH + N2-Succinyl-L-glutamate | cytosol | 1.2.1.71 | EC2865200_RS15545 | -
SGDS: Succinylglutamate desuccinylase | H2O + N2-Succinyl-L-glutamate -> L-glutamate + Succinate | cytosol | 3.5.1.96 | (EC2865200_RS15555 or WP_000368492.1) or (WP_000368492.1 or EC2865200_RS15555) | -
CBMK: Carbamate kinase | ATP + CO2 + Ammonium -> ADP + Carbamoyl phosphate + 2 H+ | cytosol | - | EC2865200_RS22740 or WP_000661649.1 or EC2865200_RS21800 or WP_000855400.1 | -
ACOCT: N-acetylornithine carbamoyltransferase | N(2)-acetyl-L-ornithine + Carbamoyl phosphate -> N-Acetyl-L-citrulline + phosphate | cytosol | 2.1.3.9 | WP_000098625.1 or EC2865200_RS11990 or EC2865200_RS09830 or WP_000087257.1 | -
CRTNIH: Creatinine iminohydrolase | creatinine + H2O + H+ <-> N-Methylhydantoin + Ammonium | cytosol | - | WP_001176295.1 or EC2865200_RS17640 | -
EHGLAT: L-Erythro-4-Hydroxyglutamate:2-Oxoglutarate Aminotransferase | 2-Oxoglutarate + erythro-4-hydroxy-L-glutamate(1-) -> 4-hydroxy-2-oxoglutarate(2-) + L-glutamate | cytosol | 2.6.1.1 | WP_001504136.1 or EC2865200_RS00550 or EC2865200_RS19320 | -
DDPGA: 2-dehydro-3-deoxy-phosphogluconate aldolase | 4-hydroxy-2-oxoglutarate(2-) <-> glyoxylate + Pyruvate | cytosol | 4.1.2.14 | (EC2865200_RS15055 and EC2865200_RS15055) or EC2865200_RS15055 | -
GGGABADr: gamma-glutamyl-gamma aminobutyric acid dehydrogenase | gamma-glutamyl-gamma-butyraldehyde + H2O + NADP+ <-> gamma-glutamyl-gamma aminobutyric acid + 2 H+ + NADPH | cytosol | 1.2.1.- | EC2865200_RS17520 or (WP_000799956.1 or EC2865200_RS07470 or WP_001289165.1) | -
GGGABARr: Gamma-glutamyl-gamma aminobutyric acid dehydrogenase, NAD | gamma-glutamyl-gamma-butyraldehyde + H2O + NAD+ <-> gamma-glutamyl-gamma aminobutyric acid + 2 H+ + NADH | cytosol | 1.2.1.- | EC2865200_RS17520 or (WP_000799956.1 or EC2865200_RS07470 or WP_001289165.1) | -
MTAN: methylthioadenosine nucleosidase | 5-Methylthioadenosine + H2O -> 5-Methylthio-D-ribose + Adenine | cytosol | 3.2.2.16 | EC2865200_RS23815 and EC2865200_RS23815 | -
P5CRyr: L-ProlineNADP+ 5-oxidoreductase | NADP+ + L-proline <-> 1-Pyrroline-5-carboxylate + 2 H+ + NADPH | cytosol | 1.5.1.2 | EC2865200_RS22435 or WP_001295331.1 | -
PRO1x: L-ProlineNAD+ 5-Oxidoreductase | NAD+ + L-proline -> 1-Pyrroline-5-carboxylate + 2 H+ + NADH | cytosol | 1.5.1.2, 1.5.99.8 | WP_001295331.1 or EC2865200_RS22435 | -
PROD2: Proline Dehydrogenase | FAD + L-proline -> 1-Pyrroline-5-carboxylate + FADH2 + H+ | cytosol | 1.5.-.-, 1.5.99.8 | EC2865200_RS18900 | -
PROD3: Proline dehydrogenase (trans-4-Hydroxy-L-proline) | trans-4-hydroxy-L-proline + FAD <-> L-1-Pyrroline-3-hydroxy-5-carboxylate + FADH2 + H+ | cytosol | 1.5.99.8 | EC2865200_RS18900 | -
GSPMDA: Glutathionylspermidine amidase | Glutathionylspermidine + H2O -> Reduced glutathione + Spermidine | cytosol | 3.5.1.78 | EC2865200_RS09385 | -
GSPMDS: Glutathionylspermidine synthetase | ATP + Reduced glutathione + Spermidine -> ADP + Glutathionylspermidine + H+ + phosphate | cytosol | 6.3.1.8 | WP_001455334.1 or EC2865200_RS09385 | -
SPMDAT1: Spermidine acetyltransferase | Acetyl-CoA + Spermidine -> N(1)-acetylspermidinium(2+) + CoA + H+ | cytosol | 2.3.1.57 | EC2865200_RS16350 or WP_001138584.1 | -
SPMDAT2: Spermidine acetyltransferase (N8) | Acetyl-CoA + Spermidine -> CoA + H+ + N(8)-acetylspermidinium(2+) | cytosol | 2.3.1.57, 2.6.1.29 | WP_001138584.1 or EC2865200_RS16350 | -